One subsystem of Rectum.out.p_ctg.gfa.seq.fa.len.linear.fa.bin.721 (ParkinsonLab/ChickenGIT_modeling), a genome-scale metabolic model of an organism or community that the file does not name: 14 reactions and 2 genes.

1. ATP:2'-deoxy-5-hydroxymethylcytidine-5'-diphosphate phosphotransferase, EC 2.7.4.6
   ATP + 2'-Deoxy-5-hydroxymethylcytidine-5'-diphosphate ⇌ ADP + 2'-Deoxy-5-hydroxymethylcytidine-5'-triphosphate  (cytosol)
   Genes: sequence_2_106660_107283
   KEGG R00139; MetaNetX MNXR106405

2. ATP:UDP phosphotransferase, EC 2.7.4.6
   ATP + UDP ⇌ ADP + UTP  (cytosol)
   Genes: sequence_2_106660_107283
   KEGG R00156; MetaNetX MNXR101935

3. ATP:GDP phosphotransferase, EC 2.7.4.6
   ATP + GDP ⇌ ADP + GTP  (cytosol)
   Genes: sequence_2_106660_107283
   KEGG R00330; MetaNetX MNXR96119

4. ATP:nucleoside-diphosphate phosphotransferase, EC 2.7.4.6
   ATP + NDP ⇌ ADP + NTP  (cytosol)
   Genes: sequence_2_106660_107283
   KEGG R00331; MetaNetX MNXR106478

5. ATP:CDP phosphotransferase, EC 2.7.4.6
   ATP + CDP ⇌ ADP + CTP  (cytosol)
   Genes: sequence_2_106660_107283
   KEGG R00570; MetaNetX MNXR101936

6. ATP:IDP phosphotransferase, EC 2.7.4.6
   ATP + IDP ⇌ ADP + ITP  (cytosol)
   Genes: sequence_2_106660_107283
   KEGG R00722; MetaNetX MNXR101941

7. ATP:dAMP phosphotransferase, EC 2.7.4.3
   ATP + H+ + dAMP ⇌ ADP + dADP  (cytosol)
   Genes: sequence_2_106660_107283
   KEGG R01547; MetaNetX MNXR96117

8. ATP:dADP phosphotransferase, EC 2.7.4.6
   ATP + dADP ⇌ ADP + dATP  (cytosol)
   Genes: sequence_2_106660_107283
   KEGG R01137; MetaNetX MNXR101940

9. ATP:(d)GMP phosphotransferase, EC 2.7.4.8
   ATP + H+ + dGMP ⇌ ADP + dGDP  (cytosol)
   Genes: sequence_1_377350_376787
   KEGG R02090; MetaNetX MNXR97320

10. ATP:dGDP phosphotransferase, EC 2.7.4.6
   ATP + dGDP ⇌ ADP + dGTP  (cytosol)
   Genes: sequence_2_106660_107283
   KEGG R01857; MetaNetX MNXR96118

11. ATP:dTDP phosphotransferase, EC 2.7.4.6
   ATP + dTDP ⇌ ADP + TTP  (cytosol)
   Genes: sequence_2_106660_107283
   KEGG R02093; MetaNetX MNXR101937

12. ATP:dCDP phosphotransferase, EC 2.7.4.6
   ATP + dCDP ⇌ ADP + dCTP  (cytosol)
   Genes: sequence_2_106660_107283
   KEGG R02326; MetaNetX MNXR101939

13. ATP:dUDP phosphotransferase, EC 2.7.4.6
   ATP + dUDP ⇌ ADP + dUTP  (cytosol)
   Genes: sequence_2_106660_107283
   KEGG R02331; MetaNetX MNXR101938

14. ATP:dIDP phosphotransferase, EC 2.7.4.6
   ATP + dIDP ⇌ ADP + dITP  (cytosol)
   Genes: sequence_2_106660_107283
   KEGG R03530; MetaNetX MNXR101934

Subsystem: purine deoxyribonucleosides salvage